# Lipoic acid metabolism - Pseudomonas sp. MPC6
KEGG pathway psmp00785
Organism: Pseudomonas sp. MPC6
Derived from the reference map by orthology, which does not show that the pathway is active here.
Only part of this genome's gene assignments is listed here.
Class: Metabolism > Metabolism of cofactors and vitamins

## Glycine cleavage system (module M00621, partly present)
(1) Glycine + Lipoylprotein => [Protein]-S8-aminomethyldihydrolipoyllysine + CO2. Reaction R03425.
(2) [Protein]-S8-aminomethyldihydrolipoyllysine + Tetrahydrofolate <=> Dihydrolipoylprotein + 5,10-Methylenetetrahydrofolate + Ammonia (R04125, EC 2.1.2.10). Catalysed by glycine cleavage system T protein (aminomethyltransferase): gcvT (ELQ88_27650), gcvT (ELQ88_33630).
(3) Dihydrolipoylprotein <=> Lipoylprotein. Dihydrolipoylprotein + NAD+ <=> Lipoylprotein + NADH + H+ (R03815, EC 1.8.1.4). Catalysed by dihydrolipoyl dehydrogenase: lpdA (ELQ88_18990), lpdA (ELQ88_25445).
(4) From the substrate of step 2: Glycine + Tetrahydrofolate => Ammonia + 5,10-Methylenetetrahydrofolate. Glycine + Tetrahydrofolate + NAD+ <=> 5,10-Methylenetetrahydrofolate + Ammonia + CO2 + NADH + H+ (R01221, EC 1.4.1.27). Catalysed by dihydrolipoyl dehydrogenase: lpdA; glycine cleavage system T protein (aminomethyltransferase): gcvT.

## Further reactions
* Enzyme N6-(dihydrolipoyl)lysine <=> Enzyme N6-(lipoyl)lysine. Enzyme N6-(dihydrolipoyl)lysine + NAD+ <=> Enzyme N6-(lipoyl)lysine + NADH + H+ (R07618, EC 1.8.1.4). Catalysed by dihydrolipoyl dehydrogenase: lpdA.
